# Cationic antimicrobial peptide (CAMP) resistance - Xanthomonas sp. CFBP 8443
KEGG pathway xaf01503
Organism: Xanthomonas sp. CFBP 8443 (Prokaryotes > Bacteria > other Gammaproteobacteria > Xanthomonas)
Genes are placed on KEGG's reference pathway by orthology. The organism may not use every step.
Only part of this genome's gene assignments is listed here.
Class: Human Diseases > Drug resistance: antimicrobial

[Interactions and regulation (reference wiring, genes placed by orthology)]
* lpxA activates KDO2-lipid A.

[Genes]
* lpxA (NUG20_13965): UDP-N-acetylglucosamine acyltransferase [K00677; EC 2.3.1.129]
* NUG20_11795: efflux RND transporter periplasmic adaptor subunit [K03585]
* NUG20_14330: efflux RND transporter periplasmic adaptor subunit [K03585]
* NUG20_16665: efflux RND transporter periplasmic adaptor subunit [K03585]
